One subsystem of AGORA2 Eubacterium rectale ERR1203958, a genome-scale metabolic model of Eubacterium rectale ERR1203958, version 2.01: 6 reactions and 10 genes.

1. glutamate racemase, EC 5.1.1.3
   D-Glutamate ⇌ L-glutamate  (cytosol)
   Genes: ERR1203958.contigs.RAST.CDS.2738

2. Glutamine Synthetase, EC 6.3.1.2
   ATP + L-glutamate + Ammonium → ADP + L-glutamine + proton + hydrogenphosphate  (cytosol)
   Genes: ERR1203958.contigs.RAST.CDS.2722 or ERR1203958.contigs.RAST.CDS.1764

3. glutaminase, EC 1.4.1.13, 1.4.7.1, 3.5.1.2, 3.5.1.38, 4.3.3.6, 6.3.4.2, 6.3.5.2, 6.3.5.4, 6.3.5.5
   L-glutamine + Water → L-glutamate + Ammonium  (cytosol)
   Genes: ERR1203958.contigs.RAST.CDS.477 or ERR1203958.contigs.RAST.CDS.3121

4. Glutamate Decarboxylase, EC 4.1.1.15
   L-glutamate + proton → 4-Aminobutanoate + Carbon dioxide  (cytosol)

5. glutamate dehydrogenase (NADP), EC 1.4.1.4
   L-glutamate + Water + Nicotinamide adenine dinucleotide phosphate ⇌ 2-Oxoglutarate + proton + Nicotinamide adenine dinucleotide phosphate - reduced + Ammonium  (cytosol)
   Genes: ERR1203958.contigs.RAST.CDS.1164

6. L-Glutamate:NADP+ oxidoreductase (transaminating), EC 1.4.1.13
   2 L-glutamate + Nicotinamide adenine dinucleotide phosphate ⇌ 2-Oxoglutarate + L-glutamine + proton + Nicotinamide adenine dinucleotide phosphate - reduced  (cytosol)
   Genes: (ERR1203958.contigs.RAST.CDS.2488 or ERR1203958.contigs.RAST.CDS.2010 or ERR1203958.contigs.RAST.CDS.3260) and ERR1203958.contigs.RAST.CDS.2009

Subsystem: Glutamate metabolism